De Novo Triacylglycerol Biosynthesis TG(19:0/22:0/i-21:0) (SMP0033444, PW034346)

Organism: Homo sapiens
Category: Metabolic

Description:
A triglyceride (TG, triacylglycerol, TAG, or triacylglyceride) is an ester derived from glycerol and three fatty acids. Triglycerides are the main constituents of body fat in humans and other animals, as well as vegetable fat. They are also present in the blood to enable the bidirectional transference of adipose fat and blood glucose from the liver, and are a major component of human skin oils. (Wikipedia) De novo biosynthesis of triglycerides is also known as the phosphatidic acid pathway, and it is mainly associated with the liver and adipose tissue. All membrane-localized enzymes are coloured dark green in the image. First, dihydroxyacetone phosphate (or glycerone phosphate) from glycolysis is used by the cytosolic enzyme glycerol-3-phosphate dehydrogenase [NAD(+)] to synthesize sn-glycerol 3-phosphate. Second, the mitochondrial outer membrane enzyme glycerol-3-phosphate acyltransferase esterifies an acyl-group to the sn-1 position of sn-glycerol 3-phosphate to form 1-acyl-sn-glycerol 3-phosphate (lysophosphatidic acid or LPA). The next three steps are localized to the endoplasmic reticulum membrane. The enzyme 1-acyl-sn-glycerol-3-phosphate acyltransferase converts LPA into phosphatidic acid (1,2-diacyl-sn-glycerol 3-phosphate) by esterifying an acyl-group to the sn-2 position of the glycerol backbone. Next, magnesium-dependent phosphatidate phosphatase catalyzes the conversion of phosphatidic acid into diacylglycerol. Last, the enzyme diacylglycerol O-acyltransferase synthesizes triacylglycerol from diacylglycerol and a fatty acyl-CoA.

Reactions and transport:
1. NADH + Dihydroxyacetone phosphate + Hydrogen Ion => NAD + Glycerol 3-phosphate; catalysed by Glycerol-3-phosphate dehydrogenase [NAD(+)], cytoplasmic (GPD1)
2. Nonadecanoyl-CoA + Glycerol 3-phosphate => Coenzyme A + LPA(19:0/0:0); catalysed by Glycerol-3-phosphate acyltransferase 1, mitochondrial (GPAM)
3. Docosanoyl-CoA + LPA(19:0/0:0) => Coenzyme A + PA(19:0/22:0); catalysed by 1-acyl-sn-glycerol-3-phosphate acyltransferase alpha (AGPAT1)
4. PA(19:0/22:0) + Water => Phosphate + DG(19:0/22:0/0:0); catalysed by Phosphatidate phosphatase LPIN1 (LPIN1)
5. Isoheneicosanoyl-CoA + DG(19:0/22:0/0:0) => Coenzyme A + TG(19:0/22:0/i-21:0); catalysed by Diacylglycerol O-acyltransferase 1 (DGAT1)

Linked pathways:
Glycolysis via Dihydroxyacetone phosphate

Proteins:
Glycerol-3-phosphate acyltransferase 1, mitochondrial (GPAM, Q9HCL2); Glycerol-3-phosphate dehydrogenase [NAD(+)], cytoplasmic (GPD1, P21695); 1-acyl-sn-glycerol-3-phosphate acyltransferase alpha (AGPAT1, Q99943); Diacylglycerol O-acyltransferase 1 (DGAT1, O75907); Phosphatidate phosphatase LPIN1 (LPIN1, Q14693)

Metabolites:
Coenzyme A; DG(19:0/22:0/0:0); Dihydroxyacetone phosphate; Docosanoyl-CoA; Glycerol 3-phosphate; Hydrogen Ion; Isoheneicosanoyl-CoA; LPA(19:0/0:0); NAD; NADH; Nonadecanoyl-CoA; PA(19:0/22:0); Phosphate; TG(19:0/22:0/i-21:0); Water

References:
PMID 18238778, PMID 21873652, PMID 16214399, PMID 8944226, PMID 24549054, PMID 7772607, PMID 14702039, PMID 17974005